Nicotinate and nicotinamide metabolism in Loigolactobacillus coryniformis subsp. coryniformis KCTC 3167 = DSM 20001
Subsystem of Lactobacillus coryniformis subsp. coryniformis KCTC 3167 (Tjmoutinho/Lactobacillus), a genome-scale metabolic model of Loigolactobacillus coryniformis subsp. coryniformis KCTC 3167 = DSM 20001. It holds 9 reactions and 10 genes.
The model file names no subsystems; reactions are grouped by the subsystem or pathway that their identifiers have in BiGG, VMH, KEGG or MetaCyc, so a group may be only a fragment of its pathway.

reaction | equation | compartment | EC | gene rule | PMID
rxn00938_c: Nicotinamide amidohydrolase | H2O + Nicotinamide → NH3 + Niacin | cytosol | 3.5.1.19, 3.5.1.4 | 913848_._3_._peg_._2361 | -
rxn01265_c: Nicotinate D-ribonucleotide:diphosphate phosphoribosyltransferase | PPi + Nicotinate ribonucleotide ⇌ PRPP + Niacin | cytosol | 2.4.2.11 | 913848_._3_._peg_._149 or 913848_._3_._peg_._253 | -
rxn02402_c: Nicotinate-nucleotide:pyrophosphate phosphoribosyltransferase (carboxylating) | H+ + PRPP + Quinolinate → CO2 + PPi + Nicotinate ribonucleotide | cytosol | 2.4.2.19 | 913848_._3_._peg_._1501 | -
rxn02155_c: ATP:nicotinamide-nucleotide adenylyltransferase | ATP + Nicotinate ribonucleotide ⇌ PPi + Deamido-NAD | cytosol | 2.7.7.1, 2.7.7.18 | 913848_._3_._peg_._1677 or 913848_._3_._peg_._1677 | -
rxn00138_c: deamido-NAD+:ammonia ligase (AMP-forming) | ATP + NH3 + Deamido-NAD → NAD + PPi + AMP + 2 H+ | cytosol | 6.3.1.5, 6.3.5.1 | 913848_._3_._peg_._252 | -
rxn01671_c: ATP:N-ribosylnicotinamide 5'-phosphotransferase | ATP + N-Ribosylnicotinamide ⇌ ADP + H+ + Nicotinamide ribonucleotide | cytosol | 2.7.1.22 | 913848_._3_._peg_._2388 or 913848_._3_._peg_._852 | -
rxn00105_c: ATP:nicotinamide-nucleotide adenylyltransferase | ATP + Nicotinamide ribonucleotide ⇌ NAD + PPi | cytosol | 2.7.7.1, 2.7.7.18 | 913848_._3_._peg_._1677 | -
rxn00077_c: ATP:NAD+ 2'-phosphotransferase | ATP + NAD ⇌ NADP + ADP + H+ | cytosol | 2.7.1.23 | 913848_._3_._peg_._950 | -
rxn07346_c: 2,6-dihydroxypseudooxynicotinehydrolase | H2O + 2,6-Dihydroxypseudooxynicotine ⇌ H+ + 2,6-Dihydroxypyridine + 4-Methylaminobutyrate | cytosol | 3.7.1.-, 3.7.1.19 | 913848_._3_._peg_._985 | -

Genes: 913848_._3_._peg_._1501, 913848_._3_._peg_._2361, 913848_._3_._peg_._1677, 913848_._3_._peg_._149, 913848_._3_._peg_._253, 913848_._3_._peg_._2388, 913848_._3_._peg_._852, 913848_._3_._peg_._950, 913848_._3_._peg_._985, 913848_._3_._peg_._252